De Novo Triacylglycerol Biosynthesis TG(20:0/18:1(11Z)/22:5(4Z,7Z,10Z,13Z,16Z)) (SMP0019083, PW019958)

Organism: Homo sapiens
Category: Metabolic

Reactions
1. NADH + Dihydroxyacetone phosphate + Hydrogen Ion => NAD + Glycerol 3-phosphate; catalysed by Glycerol-3-phosphate dehydrogenase [NAD(+)], cytoplasmic (GPD1)
2. Eicosanoyl-CoA + Glycerol 3-phosphate => Coenzyme A + LPA(20:0/0:0); catalysed by Glycerol-3-phosphate acyltransferase 1, mitochondrial (GPAM)
3. LPA(20:0/0:0) + cis-Vaccenoyl-CoA => Coenzyme A + PA(20:0/18:1(11Z)); catalysed by 1-acyl-sn-glycerol-3-phosphate acyltransferase alpha (AGPAT1)
4. PA(20:0/18:1(11Z)) + Water => DG(20:0/18:1(11Z)/0:0) + Phosphate; catalysed by Phosphatidate phosphatase LPIN1 (LPIN1)
5. Osbondoyl-CoA + DG(20:0/18:1(11Z)/0:0) => Coenzyme A + TG(20:0/18:1(11Z)/22:5(4Z,7Z,10Z,13Z,16Z)); catalysed by Diacylglycerol O-acyltransferase 1 (DGAT1)

Linked pathways
Glycolysis via Dihydroxyacetone phosphate

Proteins
Glycerol-3-phosphate acyltransferase 1, mitochondrial (GPAM, Q9HCL2); Glycerol-3-phosphate dehydrogenase [NAD(+)], cytoplasmic (GPD1, P21695); 1-acyl-sn-glycerol-3-phosphate acyltransferase alpha (AGPAT1, Q99943); Diacylglycerol O-acyltransferase 1 (DGAT1, O75907); Phosphatidate phosphatase LPIN1 (LPIN1, Q14693)

Metabolites
Coenzyme A; DG(20:0/18:1(11Z)/0:0); Dihydroxyacetone phosphate; Eicosanoyl-CoA; Glycerol 3-phosphate; Hydrogen Ion; LPA(20:0/0:0); NAD; NADH; Osbondoyl-CoA; PA(20:0/18:1(11Z)); Phosphate; TG(20:0/18:1(11Z)/22:5(4Z,7Z,10Z,13Z,16Z)); Water; cis-Vaccenoyl-CoA

Summary
A triglyceride (TG, triacylglycerol, TAG, or triacylglyceride) is an ester derived from glycerol and three fatty acids. Triglycerides are the main constituents of body fat in humans and other animals, as well as vegetable fat. They are also present in the blood to enable the bidirectional transference of adipose fat and blood glucose from the liver, and are a major component of human skin oils. (Wikipedia) De novo biosynthesis of triglycerides is also known as the phosphatidic acid pathway, and it is mainly associated with the liver and adipose tissue. All membrane-localized enzymes are coloured dark green in the image. First, dihydroxyacetone phosphate (or glycerone phosphate) from glycolysis is used by the cytosolic enzyme glycerol-3-phosphate dehydrogenase [NAD(+)] to synthesize sn-glycerol 3-phosphate. Second, the mitochondrial outer membrane enzyme glycerol-3-phosphate acyltransferase esterifies an acyl-group to the sn-1 position of sn-glycerol 3-phosphate to form 1-acyl-sn-glycerol 3-phosphate (lysophosphatidic acid or LPA). The next three steps are localized to the endoplasmic reticulum membrane. The enzyme 1-acyl-sn-glycerol-3-phosphate acyltransferase converts LPA into phosphatidic acid (1,2-diacyl-sn-glycerol 3-phosphate) by esterifying an acyl-group to the sn-2 position of the glycerol backbone. Next, magnesium-dependent phosphatidate phosphatase catalyzes the conversion of phosphatidic acid into diacylglycerol. Last, the enzyme diacylglycerol O-acyltransferase synthesizes triacylglycerol from diacylglycerol and a fatty acyl-CoA.

References
PMID 18238778, PMID 21873652, PMID 16214399, PMID 8944226, PMID 24549054, PMID 7772607, PMID 14702039, PMID 17974005